One subsystem of new_model_v3 (LewisLabUCSD/celegans_reconciliation), a genome-scale metabolic model of an organism or community that the file does not name: 4 reactions and 3 genes.

1. 4-methyl-2-oxopentanoate:[dihydrolipoyllysine-residue (2-methylpropanoyl)transferase]                        lipoyllysine 2-oxidoreductase (decarboxylating, acceptor-2-methylpropanoylating), EC 1.2.4.4
   4-Methyl-2-oxopentanoate + [apo BCAA dehydrogenase E2 protein] N6-(lipoyl)lysine → CO2 + lipoamide acyltransferase N6-(S-[3-methylbutanoyl]dihydrolipoyl)lysine  (mitochondrion)
   Genes: (Y39E4A.3) or (F27D4.5)
   Note: proteins: MONOMER909-2525, F27D4.5

2. 3-methylbutanoyl-CoA:enzyme N6-(dihydrolipoyl)lysine S-(3-methylbutanoyl)transferase, EC 2.3.1.168
   CoA + lipoamide acyltransferase N6-(S-[3-methylbutanoyl]dihydrolipoyl)lysine → Isovaleryl-CoA + [apo BCAA dehydrogenase E2 protein] N6-(dihydrolipoyl)lysine  (mitochondrion)
   Genes: ZK669.4
   Note: proteins: ZK669.4

3. 4-methyl-2-oxopentanoate:[dihydrolipoyllysine-residue (2-methylpropanoyl)transferase]                        lipoyllysine 2-oxidoreductase (decarboxylating, acceptor-2-methylpropanoylating), EC 1.2.4.4
   4-Methyl-2-oxopentanoate + [apo BCAA dehydrogenase E2 protein] N6-(lipoyl)lysine → CO2 + lipoamide acyltransferase N6-(S-[3-methylbutanoyl]dihydrolipoyl)lysine  (cytosol)
   Genes: (Y39E4A.3) or (F27D4.5)
   Note: proteins: MONOMER909-2525, F27D4.5

4. 3-methylbutanoyl-CoA:enzyme N6-(dihydrolipoyl)lysine S-(3-methylbutanoyl)transferase, EC 2.3.1.168
   CoA + lipoamide acyltransferase N6-(S-[3-methylbutanoyl]dihydrolipoyl)lysine → Isovaleryl-CoA + [apo BCAA dehydrogenase E2 protein] N6-(dihydrolipoyl)lysine  (cytosol)
   Genes: ZK669.4
   Note: proteins: ZK669.4

Genes: ZK669.4, Y39E4A.3, F27D4.5

Subsystem: branched-chain alpha-keto acid dehydrogenase complex (for 4-methyl-2-oxopentanoate))